One subsystem of Gut microbiome atlas model msp_0877, a genome-scale metabolic model of Massiliomicrobiota timonensis (metagenomic species pangenome msp_0877): 19 reactions.
The model file names no subsystems; reactions are grouped by the subsystem or pathway that their identifiers have in BiGG, VMH, KEGG or MetaCyc, so a group may be only a fragment of its pathway.

1. ATP:oxaloacetate carboxy-lyase (transphosphorylating), EC 4.1.1.49
   ATP + Oxaloacetate + H+ => ADP + CO2 + Phosphoenolpyruvate  (cytosol)

2. ATP:pyruvate O2-phosphotransferase, EC 2.7.1.40
   ADP + Phosphoenolpyruvate => ATP + Pyruvate  (cytosol)

3. pyruvate:thiamin diphosphate acetaldehydetransferase, EC 1.2.4.1, 2.2.1.6, 4.1.1.1
   Pyruvate + TPP + H+ => CO2 + 2-Hydroxyethyl-ThPP  (cytosol)

4. (S)-Lactate:NAD+ oxidoreductase, EC 1.1.1.27
   NADH + Pyruvate + H+ => NAD + L-Lactate  (cytosol)

5. pyruvate:ferredoxin 2-oxidoreductase (CoA-acetylating), EC 1.2.7.1
   CoA + Pyruvate + 2 Oxidizedferredoxin => CO2 + Acetyl-CoA + 2 H+ + 2 Reducedferredoxin  (cytosol)

6. 2-Phospho-D-glycerate hydro-lyase, EC 4.2.1.11
   2-Phospho-D-glycerate <=> H2O + Phosphoenolpyruvate  (cytosol)

7. Ethanol:NAD+ oxidoreductase, EC 1.1.1.1, 1.1.1.71
   NAD + Ethanol <=> NADH + H+ + Acetaldehyde  (cytosol)

8. Acetaldehyde:NAD+ oxidoreductase, EC 1.2.1.3, 1.2.1.5
   H2O + NAD + Acetaldehyde => NADH + Acetate + 2 H+  (cytosol)

9. alpha-D-Glucose 1-phosphate 1,6-phosphomutase, EC 5.4.2.2, 5.4.2.5
   Glucose-1-phosphate <=> D-glucose-6-phosphate  (cytosol)

10. alpha-D-Glucose 6-phosphate ketol-isomerase, EC 5.1.3.15, 5.3.1.9
   D-glucose-6-phosphate <=> beta-D-Glucose 6-phosphate  (cytosol)

11. beta-D-Glucose 6-phosphate ketol-isomerase, EC 5.3.1.9
   beta-D-Glucose 6-phosphate <=> D-fructose-6-phosphate  (cytosol)

12. D-Glyceraldehyde-3-phosphate ketol-isomerase, EC 5.3.1.1
   Glyceraldehyde3-phosphate <=> Glycerone-phosphate  (cytosol)

13. D-Glyceraldehyde-3-phosphate:NAD+ oxidoreductase(phosphorylating), EC 1.2.1.12, 1.2.1.13, 1.2.1.59
   NAD + Phosphate + Glyceraldehyde3-phosphate <=> NADH + 1,3-Bisphospho-D-glycerate  (cytosol)

14. 2-Phospho-D-glycerate 2,3-phosphomutase, EC 5.4.2.1, 5.4.2.4
   2-Phospho-D-glycerate <=> 3-Phosphoglycerate  (cytosol)

15. alpha-D-Glucose 1-epimerase, EC 5.1.3.3
   D-Glucose <=> beta-D-Glucose  (cytosol)

16. ATP:D-glucose 6-phosphotransferase, EC 2.7.1.1, 2.7.1.2
   ATP + beta-D-Glucose => ADP + beta-D-Glucose 6-phosphate  (cytosol)

17. Arbutin 6-phosphate glucohydrolase, EC 3.2.1.86
   H2O + Arbutin-6P => Quinol + beta-D-Glucose 6-phosphate  (cytosol)

18. Salicin 6-phosphate glucohydrolase, EC 3.2.1.86
   H2O + Salicin-6P => beta-D-Glucose 6-phosphate + Saligenin  (cytosol)

19. Protein-N(pai)-phosphohistidine:sugar N(pai)-phosphotransferase, EC 2.7.1.69
   D-Glucose + H+ + Protein N-pros-phosphohistidine => D-glucose-6-phosphate + Protein histidine  (cytosol)

Subsystem: Glycolysis / Gluconeogenesis